KBase model GCF_000010065.1: One carbon pool by folate
Organism: Synechococcus elongatus PCC 6301
6 reactions and 3 genes.
The model file names no subsystems; reactions are grouped by the subsystem or pathway that their identifiers have in BiGG, VMH, KEGG or MetaCyc, so a group may be only a fragment of its pathway.

1. 5-methyltetrahydrofolate:NADP+ oxidoreductase (rxn00910_c0), EC 1.5.1.20
   NADP + 5-Methyltetrahydrofolate <-> NADPH + H+ + 5-10-Methylenetetrahydrofolate  (cytosol)
   Genes: SYC_RS01265

2. 5,10-methylenetetrahydrofolate:NADP+ oxidoreductase (rxn00907_c0), EC 1.5.1.5
   NADP + 5-10-Methylenetetrahydrofolate <-> NADPH + 5-10-Methenyltetrahydrofolate  (cytosol)
   Genes: SYC_RS03930

3. 5,10-Methenyltetrahydrofolate 5-hydrolase(decyclizing) (rxn01211_c0), EC 3.5.4.9
   H2O + 5-10-Methenyltetrahydrofolate <-> H+ + 10-Formyltetrahydrofolate  (cytosol)
   Genes: SYC_RS03930

4. 5-methyltetrahydrofolate:NAD+ oxidoreductase (rxn04954_c0), EC 1.5.1.20
   NAD + 5-Methyltetrahydrofolate <-> NADH + H+ + 5-10-Methylenetetrahydrofolate  (cytosol)
   Genes: SYC_RS01265

5. 5-Formyltetrahydrofolate cyclo-ligase (ADP-forming) (rxn01653_c0), EC 6.3.3.2
   ATP + 5-Formyltetrahydrofolate -> ADP + Phosphate + 5-10-Methenyltetrahydrofolate  (cytosol)
   Genes: SYC_RS01310

6. 5,6,7,8-Tetrahydrofolate:NADP+ oxidoreductase (rxn00686_c0), EC 1.5.1.3
   NADPH + H+ + Dihydrofolate -> NADP + Tetrahydrofolate  (cytosol)